Valine, leucine and isoleucine biosynthesis in Pseudomonas putida (strain GB-1)
Subsystem of Path2Models BMID000000140423, a genome-scale metabolic model of Pseudomonas putida (strain GB-1). It holds 24 reactions and 29 genes.
The model assigns no subsystems; reactions are grouped by the KEGG pathway of their KEGG reaction, so a group may be only a fragment of its pathway. Arrows are two-way because the pipeline did not curate directions.

1. R03898, EC 4.2.1.35
   H2O + citraconate(2-) <=> D-erythro-3-methylmalate(2-)  (intracellular)
   Genes: PputGB1_1516 or PputGB1_1517

2. (2R,3S)-3-methylmalate:NAD+ oxidoreductase, EC 1.1.1.85, 1.1.1.n5
   NADH(2-) + CO(2) + 2-oxobutanoate <=> D-erythro-3-methylmalate(2-) + NAD(+)  (intracellular)
   Genes: PputGB1_1519

3. L-leucine:NAD+ oxidoreductase (deaminating), EC 1.4.1.9
   H(+) + NADH(2-) + NH4(+) + 4-methyl-2-oxopentanoate <=> L-leucine zwitterion + H2O + NAD(+)  (intracellular)
   Genes: PputGB1_4601 or PputGB1_2417

4. L-Leucine:2-oxoglutarate aminotransferase, EC 2.6.1.42, 2.6.1.6, 2.6.1.67
   4-methyl-2-oxopentanoate + L-glutamate <=> L-leucine zwitterion + 2-oxoglutarate  (intracellular)
   Genes: PputGB1_2417 or PputGB1_4601 or MetaCyc_GIXB_2477_MONOMER

5. L-Valine:2-oxoglutarate aminotransferase, EC 2.6.1.42, 2.6.1.6
   3-methyl-2-oxobutanoate + L-glutamate <=> L-valine zwitterion + 2-oxoglutarate  (intracellular)
   Genes: PputGB1_2417 or PputGB1_1447 or PputGB1_4601 or MetaCyc_GIXB_2477_MONOMER

6. L-Isoleucine:2-oxoglutarate aminotransferase, EC 2.6.1.42, 2.6.1.67
   2-oxoglutarate + L-isoleucine zwitterion <=> (S)-3-methyl-2-oxovalerate + L-glutamate  (intracellular)
   Genes: PputGB1_2417 or PputGB1_4601 or MetaCyc_GIXB_2477_MONOMER

7. (R)-2,3-Dihydroxy-3-methylpentanoate hydro-lyase, EC 4.2.1.9
   H2O + (S)-3-methyl-2-oxovalerate <=> (2R,3R)-2,3-dihydroxy-3-methylpentanoate  (intracellular)
   Genes: PputGB1_5178 or MetaCyc_GIXB_5263_MONOMER

8. (R)-2,3-Dihydroxy-3-methylpentanoate:NADP+ oxidoreductase (isomerizing), EC 1.1.1.86
   H(+) + (R)-3-hydroxy-3-methyl-2-oxopentanoate + NADPH <=> (2R,3R)-2,3-dihydroxy-3-methylpentanoate + NADP(+)  (intracellular)
   Genes: PputGB1_4676

9. (R)-2,3-Dihydroxy-3-methylbutanoate:NADP+ oxidoreductase (isomerizing), EC 1.1.1.86
   H(+) + 3-hydroxy-3-methyl-2-oxobutanoate + NADPH <=> NADP(+) + 2,3-dihydroxy-3-methylbutanoate  (intracellular)
   Genes: PputGB1_4676

10. 2,3-Dihydroxy-3-methylbutanoate hydro-lyase, EC 4.2.1.9
   2,3-dihydroxy-3-methylbutanoate <=> H2O + 3-methyl-2-oxobutanoate  (intracellular)
   Genes: PputGB1_5178 or MetaCyc_GIXB_5263_MONOMER

11. acetyl-CoA:3-methyl-2-oxobutanoate C-acetyltransferase (thioester-hydrolysing, carboxymethyl-forming), EC 2.3.3.13, 4.1.3.12
   H2O + acetyl-CoA(4-) + 3-methyl-2-oxobutanoate <=> H(+) + CoA + (2S)-2-isopropylmalate(2-)  (intracellular)
   Genes: PputGB1_1023 or MetaCyc_GIXB_1054_MONOMER

12. 2-Isopropylmalate hydro-lyase, EC 4.2.1.33
   (2S)-2-isopropylmalate(2-) <=> 2-isopropylmaleate(2-) + H2O  (intracellular)
   Genes: PputGB1_1516 or PputGB1_1517 or MetaCyc_GIXB_1563_MONOMER or MetaCyc_GIXB_1564_MONOMER

13. 3-Isopropylmalate hydro-lyase, EC 4.2.1.33
   (2R,3S)-3-isopropylmalate(2-) <=> 2-isopropylmaleate(2-) + H2O  (intracellular)
   Genes: PputGB1_1516 or PputGB1_1517 or MetaCyc_GIXB_1563_MONOMER or MetaCyc_GIXB_1564_MONOMER

14. L-Valine:pyruvate aminotransferase, EC 2.6.1.66
   3-methyl-2-oxobutanoate + L-alanine zwitterion <=> L-valine zwitterion + pyruvate  (intracellular)
   Genes: PputGB1_1447 or PputGB1_2417 or PputGB1_4601

15. pyruvate:2-oxobutanoate acetaldehydetransferase (decarboxylating), EC 2.2.1.6, 4.1.3.18
   H(+) + 2-oxobutanoate + pyruvate <=> (S)-2-hydroxy-2-ethyl-3-oxobutanoate + CO(2)  (intracellular)
   Genes: PputGB1_2585 or PputGB1_4257 or PputGB1_4418 or PputGB1_4677 or PputGB1_4678 or MetaCyc_GIXB_2187_MONOMER or MetaCyc_GIXB_2645_MONOMER or MetaCyc_GIXB_4331_MONOMER or MetaCyc_GIXB_4758_MONOMER or MetaCyc_GIXB_4759_MONOMER

16. (S)-2-Aceto-2-hydroxybutanoate:NADP+ oxidoreductase (isomerizing), EC 1.1.1.86, 5.4.99.3
   (S)-2-hydroxy-2-ethyl-3-oxobutanoate <=> (R)-3-hydroxy-3-methyl-2-oxopentanoate  (intracellular)
   Genes: PputGB1_4676

17. pyruvate:pyruvate acetaldehydetransferase (decarboxylating), EC 2.2.1.6, 4.1.3.18
   H(+) + 2 pyruvate <=> CO(2) + 2-acetyllactate  (intracellular)
   Genes: PputGB1_2585 or PputGB1_4257 or PputGB1_4418 or PputGB1_4677 or PputGB1_4678 or MetaCyc_GIXB_2187_MONOMER or MetaCyc_GIXB_2645_MONOMER or MetaCyc_GIXB_4331_MONOMER or MetaCyc_GIXB_4758_MONOMER or MetaCyc_GIXB_4759_MONOMER

18. 2-Acetolactate methylmutase, EC 1.1.1.86, 5.4.99.3
   3-hydroxy-3-methyl-2-oxobutanoate <=> 2-acetyllactate  (intracellular)
   Genes: PputGB1_4676

19. R01652, EC 1.1.1.85
   H(+) + (2S)-2-isopropyl-3-oxosuccinate(2-) <=> CO(2) + 4-methyl-2-oxopentanoate  (intracellular)
   Genes: PputGB1_1519

20. L-Valine:NAD+ oxidoreductase(deaminating), EC 1.4.1.23, 1.4.1.9
   H(+) + NADH(2-) + NH4(+) + 3-methyl-2-oxobutanoate <=> L-valine zwitterion + H2O + NAD(+)  (intracellular)
   Genes: PputGB1_4601 or PputGB1_1447 or PputGB1_2417

21. 3-Isopropylmalate:NAD+ oxidoreductase, EC 1.1.1.85
   H(+) + NADH(2-) + (2S)-2-isopropyl-3-oxosuccinate(2-) <=> NAD(+) + (2R,3S)-3-isopropylmalate(2-)  (intracellular)
   Genes: PputGB1_1519 or MetaCyc_GIXB_1566_MONOMER

22. L-Isoleucine:NAD+ oxidoreductase(deaminating), EC 1.4.1.9
   H2O + L-isoleucine zwitterion + NAD(+) <=> H(+) + NADH(2-) + NH4(+) + (S)-3-methyl-2-oxovalerate  (intracellular)
   Genes: PputGB1_4601 or PputGB1_2417

23. L-threonine ammonia-lyase (2-oxobutanoate-forming), EC 4.3.1.19
   NH4(+) + 2-oxobutanoate <=> L-threonine zwitterion  (intracellular)
   Genes: PputGB1_2490 or PputGB1_5202 or MetaCyc_GIXB_2550_MONOMER or MetaCyc_GIXB_5286_MONOMER

24. (R)-2-Methylmalate hydro-lyase, EC 4.2.1.35
   H2O + citraconate(2-) <=> D-citramalate(2-)  (intracellular)
   Genes: PputGB1_1516 or PputGB1_1517

Genes: PputGB1_2490, PputGB1_5202, MetaCyc_GIXB_2550_MONOMER, MetaCyc_GIXB_5286_MONOMER, PputGB1_4601, PputGB1_2417, PputGB1_1447, MetaCyc_GIXB_2477_MONOMER, PputGB1_1516, PputGB1_1517, PputGB1_1519, PputGB1_4676, MetaCyc_GIXB_1563_MONOMER, MetaCyc_GIXB_1564_MONOMER, MetaCyc_GIXB_1566_MONOMER, PputGB1_1023, MetaCyc_GIXB_1054_MONOMER, PputGB1_5178, MetaCyc_GIXB_5263_MONOMER, PputGB1_2585, PputGB1_4257, PputGB1_4418, PputGB1_4677, PputGB1_4678, MetaCyc_GIXB_2187_MONOMER, MetaCyc_GIXB_2645_MONOMER, MetaCyc_GIXB_4331_MONOMER, MetaCyc_GIXB_4758_MONOMER, MetaCyc_GIXB_4759_MONOMER